Purine metabolism in Methanocaldococcus vulcanius (strain ATCC 700851 / DSM 12094 / M7)
Subsystem of Path2Models BMID000000140852, a genome-scale metabolic model of Methanocaldococcus vulcanius (strain ATCC 700851 / DSM 12094 / M7). It holds 63 reactions and 99 genes.
The model assigns no subsystems; reactions are grouped by the KEGG pathway of their KEGG reaction, so a group may be only a fragment of its pathway. Arrows are two-way because the pipeline did not curate directions.

1. ATP:pyruvate 2-O-phosphotransferase, EC 2.7.1.40
   pyruvate + ATP <=> H(+) + ADP + phosphoenolpyruvate  (intracellular)
   Genes: pyk or METVU_RS03355 or ppsA or MetaCyc_GHFP_1119_MONOMER

2. GTP:pyruvate 2-O-phosphotransferase, EC 2.7.1.40
   H(+) + pyruvate + GTP <=> H(+) + GDP(2-) + phosphoenolpyruvate  (intracellular)
   Genes: pyk or METVU_RS03355

3. IMP:L-aspartate ligase (GDP-forming), EC 6.3.4.4
   H(+) + IMP(2-) + L-aspartate(1-) + GTP <=> 2 H(+) + GDP(2-) + N(6)-(1,2-dicarboxylatoethyl)-AMP(4-) + phosphate  (intracellular)
   Genes: METVU_RS05215 or MetaCyc_GHFP_1081_MONOMER

4. N6-(1,2-dicarboxyethyl)AMP AMP-lyase (fumarate-forming), EC 4.3.2.2
   AMP + fumarate(2-) <=> N(6)-(1,2-dicarboxylatoethyl)-AMP(4-)  (intracellular)
   Genes: purB or MetaCyc_GHFP_1792_MONOMER

5. ATP:GDP phosphotransferase, EC 2.7.4.6, 2.7.4.8
   H(+) + GTP + ADP <=> ATP + GDP(2-)  (intracellular)
   Genes: METVU_RS03355 or pyk

6. dGTP:pyruvate 2-O-phosphotransferase, EC 2.7.1.40
   pyruvate + dGTP(3-) <=> H(+) + dGDP + phosphoenolpyruvate  (intracellular)
   Genes: pyk or METVU_RS03355

7. ATP:dGDP phosphotransferase, EC 2.7.4.6
   H(+) + ATP + dGDP <=> dGTP(3-) + ADP  (intracellular)
   Genes: METVU_RS03355 or pyk or MetaCyc_GHFP_695_MONOMER

8. 2'-Deoxyguanosine 5'-triphosphate:oxydized-thioredoxin 2'-oxidoreductase, EC 1.17.4.2
   thioredoxin + GTP <=> thioredoxin disulfide + H2O + dGTP(3-)  (intracellular)
   Genes: nrdD

9. Deoxyguanosine 5'-triphosphate:DNA deoxynucleotidyltransferase (DNA-directed), EC 2.7.7.7
   diphosphate(3-) + DNA <=> dGTP(3-) + DNA  (intracellular)
   Genes: METVU_RS00415 or METVU_RS03140 or METVU_RS03145 or METVU_RS04205

10. 2'-Deoxyguanosine 5'-triphosphate diphosphohydrolase, EC 3.5.4.25, 3.6.1.-, 3.6.1.19, 3.6.1.23, 3.6.1.55, 3.6.1.56
   H2O + dGTP(3-) <=> H(+) + diphosphate(3-) + dGMP(2-)  (intracellular)
   Genes: METVU_RS08010

11. 2'-Deoxyguanosine 5'-monophosphate phosphohydrolase, EC 3.1.3.2, 3.1.3.31, 3.1.3.5, 3.1.3.6, 3.6.1.11
   H2O + dGMP(2-) <=> 2'-deoxyguanosine + phosphate  (intracellular)
   Genes: surE

12. ATP:deoxyguanosine 5'-phosphotransferase, EC 2.7.1.113, 2.7.1.74
   H(+) + dGMP(2-) + ADP <=> ATP + 2'-deoxyguanosine  (intracellular)
   Genes: surE

13. 5-phosphoribosylamine:diphosphate phospho-alpha-D-ribosyltransferase (glutamate-amidating), EC 2.4.2.14
   H2O + L-glutamine zwitterion + 5-phosphoribosyl diphosphate <=> diphosphate(3-) + 5-phosphonato-D-ribosylaminium(1-) + L-glutamate  (intracellular)
   Genes: purF or MetaCyc_GHFP_363_MONOMER

14. Xanthosine-5'-phosphate:L-glutamine amido-ligase (AMP-forming), EC 6.3.4.1, 6.3.5.2
   H2O + 5'-xanthylate(2-) + ATP + L-glutamine zwitterion <=> 2 H(+) + diphosphate(3-) + GMP(3-) + AMP + L-glutamate  (intracellular)
   Genes: METVU_RS01260 or guaA or MetaCyc_GHFP_256_MONOMER or MetaCyc_GHFP_903_MONOMER or MetaCyc_GHFP_1028_MONOMER or MetaCyc_GHFP_1393_MONOMER

15. 5'-Phosphoribosylformylglycinamide:L-glutamine amido-ligase (ADP-forming), EC 6.3.5.3
   H2O + ATP + L-glutamine zwitterion + N(2)-formyl-N(1)-(5-phospho-D-ribosyl)glycinamide(2-) <=> H(+) + 2-(Formamido)-N1-(5-prime-phosphoribosyl)acetamidine + ADP + L-glutamate + phosphate  (intracellular)
   Genes: purQ or purL or purS or MetaCyc_GHFP_1710_MONOMER or MetaCyc_GHFP_241_MONOMER or MetaCyc_GHFP_696_MONOMER

16. 2-(Formamido)-N1-(5-phosphoribosyl)acetamidine cyclo-ligase (ADP-forming), EC 6.3.3.1
   H(+) + ATP + 2-(Formamido)-N1-(5-prime-phosphoribosyl)acetamidine <=> H(+) + 5-amino-1-(5-phosphonato-D-ribosyl)imidazol-3-ium + ADP + phosphate  (intracellular)
   Genes: purM or MetaCyc_GHFP_362_MONOMER

17. 1-(5-phospho-D-ribosyl)-5-amino-4-imidazolecarboxylate carboxy-lyase, EC 4.1.1.21
   2 H(+) + 5-amino-1-(5-phosphonato-D-ribosyl)imidazole-4-carboxylate <=> CO(2) + 5-amino-1-(5-phosphonato-D-ribosyl)imidazol-3-ium  (intracellular)
   Genes: MetaCyc_GHFP_1343_MONOMER

18. ATP:carbamate phosphotransferase, EC 2.7.2.2
   2 H(+) + carbamoyl phosphate(2-) + ADP <=> CO(2) + NH4(+) + ATP  (intracellular)

19. Adenine aminohydrolase, EC 3.5.4.2
   H(+) + adenine + H2O <=> NH4(+) + hypoxanthine  (intracellular)
   Genes: ade or MetaCyc_GHFP_1086_MONOMER

20. IMP:diphosphate phospho-D-ribosyltransferase, EC 2.4.2.8
   hypoxanthine + 5-phosphoribosyl diphosphate <=> diphosphate(3-) + IMP(2-)  (intracellular)
   Genes: MetaCyc_GHFP_1085_MONOMER

21. IMP 1,2-hydrolase (decyclizing), EC 2.1.2.3, 3.5.4.10
   IMP(2-) + H2O <=> 5-formamido-1-(5-phospho-D-ribosyl)imidazole-4-carboxamide(2-)  (intracellular)
   Genes: purO or MetaCyc_GHFP_1723_MONOMER

22. 5-formaminoimidazole-4-carboxamide-1-beta-D-ribofuranosyl 5'-monophosphate synthetase, EC 6.3.4.-
   ATP + 5-amino-1-(5-phospho-D-ribosyl)imidazole-4-carboxamide(2-) + formate <=> 5-formamido-1-(5-phospho-D-ribosyl)imidazole-4-carboxamide(2-) + ADP + phosphate  (intracellular)
   Genes: METVU_RS00830 or MetaCyc_GHFP_170_MONOMER

23. 10-Formyltetrahydrofolate:5'-phosphoribosyl-5-amino-4-imidazolecarboxamide formyltransferase, EC 2.1.2.3
   10-formyltetrahydrofolate(2-) + 5-amino-1-(5-phospho-D-ribosyl)imidazole-4-carboxamide(2-) <=> 5-formamido-1-(5-phospho-D-ribosyl)imidazole-4-carboxamide(2-) + (6S)-5,6,7,8-tetrahydrofolate  (intracellular)
   Genes: METVU_RS00830 or purT

24. 10-Formyltetrahydrofolate:5'-phosphoribosylglycinamide formyltransferase, EC 2.1.2.2
   H(+) + N(2)-formyl-N(1)-(5-phospho-D-ribosyl)glycinamide(2-) + (6S)-5,6,7,8-tetrahydrofolate <=> 10-formyltetrahydrofolate(2-) + N(1)-(5-phospho-D-ribosyl)glycinamide(1-)  (intracellular)
   Genes: purT

25. 5-Phospho-D-ribosylamine:glycine ligase (ADP-forming), EC 6.3.4.13
   H(+) + N(1)-(5-phospho-D-ribosyl)glycinamide(1-) + ADP + phosphate <=> glycine + ATP + 5-phosphonato-D-ribosylaminium(1-)  (intracellular)
   Genes: purD or MetaCyc_GHFP_1777_MONOMER

26. Inosine 5'-monophosphate phosphohydrolase, EC 3.1.3.1, 3.1.3.31, 3.1.3.5
   inosine + phosphate <=> IMP(2-) + H2O  (intracellular)
   Genes: surE or MetaCyc_GHFP_1080_MONOMER

27. IMP:NAD+ oxidoreductase, EC 1.1.1.205
   H(+) + NADH(2-) + 5'-xanthylate(2-) <=> IMP(2-) + H2O + NAD(+)  (intracellular)
   Genes: guaB or METVU_RS08125 or MetaCyc_GHFP_1257_MONOMER

28. Inosine 5'-triphosphate pyrophosphohydrolase, EC 3.6.1.-, 3.6.1.19, 3.6.1.8
   H2O + ITP(3-) <=> H(+) + diphosphate(3-) + IMP(2-)  (intracellular)
   Genes: METVU_RS08010

29. ATP diphosphate-lyase (cyclizing; 3',5'-cyclic-AMP-forming), EC 4.6.1.1
   ATP <=> diphosphate(3-) + 3',5'-cyclic AMP(1-)  (intracellular)
   Genes: cyaB or MetaCyc_GHFP_1604_MONOMER

30. ATP:polynucleotide adenylyltransferase, EC 2.7.7.19, 2.7.7.48, 2.7.7.6
   ATP + A 3'-phosphopolynucleotide <=> diphosphate(3-) + A 3'-phosphopolynucleotide  (intracellular)
   Genes: rpoE or spt4 or METVU_RS07280 or METVU_RS08910 or METVU_RS07545 or rpoB or METVU_RS07555 or METVU_RS07560 or METVU_RS07600 or METVU_RS07885 or METVU_RS08070 or METVU_RS08080 or METVU_RS08100 or METVU_RS08520 or METVU_RS01905

31. GTP:RNA guanylyltransferase (DNA-directed), EC 2.7.7.48, 2.7.7.6
   A 3'-phosphopolynucleotide + GTP <=> diphosphate(3-) + A 3'-phosphopolynucleotide  (intracellular)
   Genes: rpoE or spt4 or METVU_RS07280 or METVU_RS08910 or METVU_RS07545 or rpoB or METVU_RS07555 or METVU_RS07560 or METVU_RS07600 or METVU_RS07885 or METVU_RS08070 or METVU_RS08080 or METVU_RS08100 or METVU_RS08520 or METVU_RS01905

32. Deoxyadenosine 5'-triphosphate:DNA deoxynucleotidyltransferase (DNA-directed), EC 2.7.7.7
   diphosphate(3-) + DNA <=> dATP + DNA  (intracellular)
   Genes: METVU_RS00415 or METVU_RS03140 or METVU_RS03145 or METVU_RS04205

33. 2'-Deoxyadenosine 5'-triphosphate:oxydized-thioredoxin 2'-oxidoreductase, EC 1.17.4.2
   thioredoxin + ATP <=> thioredoxin disulfide + H2O + dATP  (intracellular)
   Genes: nrdD

34. ATP:dADP phosphotransferase, EC 2.7.4.6
   ATP + dADP <=> dATP + ADP  (intracellular)
   Genes: METVU_RS03355 or pyk or MetaCyc_GHFP_695_MONOMER

35. dATP:pyruvate 2-O-phosphotransferase, EC 2.7.1.40
   pyruvate + dATP <=> H(+) + dADP + phosphoenolpyruvate  (intracellular)
   Genes: pyk or METVU_RS03355

36. ATP:dAMP phosphotransferase, EC 2.7.4.11, 2.7.4.3
   dADP + ADP <=> ATP + dAMP  (intracellular)
   Genes: METVU_RS01025

37. 2'-Deoxyadenosine 5'-monophosphate phosphohydrolase, EC 3.1.3.5
   H2O + dAMP <=> 2'-deoxyadenosine + phosphate  (intracellular)
   Genes: surE

38. ATP:deoxyadenosine 5'-phosphotransferase, EC 2.7.1.74, 2.7.1.76
   H(+) + dAMP + ADP <=> ATP + 2'-deoxyadenosine  (intracellular)
   Genes: surE

39. 2'-Deoxyadenosine 5'-diphosphate:oxidized-thioredoxin 2'-oxidoreductase, EC 1.17.4.1
   thioredoxin + ADP <=> thioredoxin disulfide + H2O + dADP  (intracellular)

40. AMP:diphosphate phospho-D-ribosyltransferase, EC 2.4.2.7, 2.4.2.8
   adenine + 5-phosphoribosyl diphosphate <=> diphosphate(3-) + AMP  (intracellular)
   Genes: hpt or MetaCyc_GHFP_1085_MONOMER

41. Xanthosine-5'-phosphate:ammonia ligase (AMP-forming), EC 6.3.4.1, 6.3.5.2
   2 H(+) + diphosphate(3-) + GMP(3-) + AMP <=> NH4(+) + 5'-xanthylate(2-) + ATP  (intracellular)
   Genes: METVU_RS01260 or guaA or MetaCyc_GHFP_256_MONOMER

42. Xanthosine 5'-phosphate phosphohydrolase, EC 3.1.3.5
   H2O + 5'-xanthylate(2-) <=> xanthosine + phosphate  (intracellular)
   Genes: surE or MetaCyc_GHFP_1080_MONOMER

43. XTP pyrophosphohydrolase, EC 3.6.1.-, 3.6.1.19
   H(+) + diphosphate(3-) + 5'-xanthylate(2-) <=> XTP(3-) + H2O  (intracellular)
   Genes: METVU_RS08010

44. ATP:sulfate adenylyltransferase, EC 2.7.7.4
   H(+) + ATP + sulfate <=> diphosphate(3-) + adenosine 5'-phosphosulfate  (intracellular)
   Genes: sat or MetaCyc_GHFP_62_MONOMER or MetaCyc_GHFP_1417_MONOMER

45. ATP:adenylylsulfate 3'-phosphotransferase, EC 2.7.1.25
   H(+) + 3'-phosphoadenosine-5'-phosphosulfate + ADP <=> adenosine 5'-phosphosulfate + ATP  (intracellular)
   Genes: cysC or MetaCyc_GHFP_64_MONOMER

46. GTP diphosphohydrolase (diphosphate-forming), EC 3.5.4.25, 3.6.1.19, 3.6.1.55, 3.6.1.8, 3.6.1.9
   H2O + GTP <=> H(+) + diphosphate(3-) + GMP(3-)  (intracellular)
   Genes: METVU_RS08010

47. Guanosine 5'-monophosphate phosphohydrolase, EC 3.1.3.1, 3.1.3.2, 3.1.3.25, 3.1.3.31, 3.1.3.5, 3.1.3.6, 3.6.1.11
   guanosine + phosphate <=> GMP(3-) + H2O  (intracellular)
   Genes: surE or MetaCyc_GHFP_1080_MONOMER

48. GMP:diphosphate 5-phospho-alpha-D-ribosyltransferase, EC 2.4.2.22, 2.4.2.7, 2.4.2.8
   guanine + 5-phosphoribosyl diphosphate <=> diphosphate(3-) + GMP(3-)  (intracellular)
   Genes: hpt

49. 2'-Deoxyinosine-5'-triphosphate pyrophosphohydrolase, EC 3.6.1.-, 3.6.1.19
   dITP + H2O <=> H(+) + diphosphate(3-) + dIMP  (intracellular)
   Genes: METVU_RS08010

50. GTP diphosphate-lyase (cyclizing; 3',5'-cyclic-GMP-forming), EC 4.6.1.1, 4.6.1.2
   diphosphate(3-) + 3',5'-cyclic GMP(1-) <=> GTP  (intracellular)
   Genes: cyaB

51. 1-(5'-Phosphoribosyl)-5-amino-4-imidazolecarboxamide:pyrophosphate phosphoribosyltransferase, EC 2.4.2.7
   5-phosphoribosyl diphosphate + 5-amino-4-imidazolecarboxyamide <=> diphosphate(3-) + 5-amino-1-(5-phospho-D-ribosyl)imidazole-4-carboxamide(2-)  (intracellular)
   Genes: hpt

52. 1-(5'-Phosphoribosyl)-5-amino-4-(N-succinocarboxamide)-imidazole AMP-lyase, EC 4.3.2.2
   (2S)-2-[5-amino-1-(5-O-phosphonato-beta-D-ribosyl)imidazole-4-carboxamido]succinate <=> 5-amino-1-(5-phospho-D-ribosyl)imidazole-4-carboxamide(2-) + fumarate(2-)  (intracellular)
   Genes: purB or MetaCyc_GHFP_1792_MONOMER

53. ATP:D-ribose-5-phosphate diphosphotransferase, EC 2.7.6.1
   H(+) + AMP + 5-phosphoribosyl diphosphate <=> ATP + D-ribose 5-phosphate  (intracellular)
   Genes: METVU_RS06800 or MetaCyc_GHFP_1405_MONOMER

54. 1-(5-Phosphoribosyl)-5-amino-4-carboxyimidazole:L-aspartate ligase (ADP-forming), EC 6.3.2.6
   H(+) + (2S)-2-[5-amino-1-(5-O-phosphonato-beta-D-ribosyl)imidazole-4-carboxamido]succinate + ADP + phosphate <=> ATP + L-aspartate(1-) + 5-amino-1-(5-phosphonato-D-ribosyl)imidazole-4-carboxylate  (intracellular)
   Genes: purC or MetaCyc_GHFP_1709_MONOMER

55. 5-carboxyamino-1-(5-phospho-D-ribosyl)imidazole carboxymutase, EC 5.4.99.18
   5-amino-1-(5-phosphonato-D-ribosyl)imidazole-4-carboxylate <=> 5-carboxylatoamino-1-(5-O-phosphonato-D-ribosyl)imidazole(3-)  (intracellular)
   Genes: purE

56. ATP:ADP phosphatransferase, EC 2.4.2.12, 2.7.4.6, 3.6.4.10
   ATP + ADP <=> ATP + ADP  (intracellular)
   Genes: METVU_RS03355 or pyk

57. ATP:AMP phosphotransferase, EC 2.7.4.3
   AMP + ATP <=> 2 ADP  (intracellular)
   Genes: METVU_RS01025 or MetaCyc_GHFP_209_MONOMER or MetaCyc_GHFP_853_MONOMER

58. ATP:IDP phosphotransferase, EC 2.7.4.6
   H(+) + ATP + IDP <=> ITP(3-) + ADP  (intracellular)
   Genes: METVU_RS03355

59. ATP:dIDP phosphotransferase, EC 2.7.4.6
   dIDP + ATP <=> dITP + ADP  (intracellular)
   Genes: METVU_RS03355

60. ATP phosphohydrolase, EC 3.6.3.6
   H2O + ATP <=> H(+) + ADP + phosphate  (intracellular)
   Genes: METVU_RS06515 or METVU_RS07955 or METVU_RS07960 or METVU_RS07965 or METVU_RS07970 or METVU_RS07975 or METVU_RS07980 or METVU_RS07985 or ahaH or MetaCyc_GHFP_83_MONOMER or MetaCyc_GHFP_313_MONOMER or MetaCyc_GHFP_332_MONOMER or MetaCyc_GHFP_337_MONOMER or MetaCyc_GHFP_1003_MONOMER or MetaCyc_GHFP_1204_MONOMER or MetaCyc_GHFP_1303_MONOMER or MetaCyc_GHFP_1348_MONOMER or MetaCyc_GHFP_1637_MONOMER or MetaCyc_GHFP_526_MONOMER or MetaCyc_GHFP_1220_MONOMER or MetaCyc_GHFP_343_MONOMER

61. ATP:adenosine 5'-phosphotransferase, EC 2.7.1.20, 2.7.1.74
   H(+) + AMP + ADP <=> adenosine + ATP  (intracellular)
   Genes: surE

62. Adenosine 5'-monophosphate phosphohydrolase, EC 3.1.3.1, 3.1.3.2, 3.1.3.31, 3.1.3.5, 3.1.3.6, 3.6.1.11, 3.6.1.5, 3.6.1.9
   adenosine + phosphate <=> AMP + H2O  (intracellular)
   Genes: surE or MetaCyc_GHFP_1080_MONOMER

63. Adenosine:phosphate alpha-D-ribosyltransferase, EC 2.4.2.1, 2.4.2.28
   adenosine + phosphate <=> adenine + alpha-D-ribose 1-phosphate(2-)  (intracellular)

Genes: pyk, METVU_RS03355, ppsA, MetaCyc_GHFP_1119_MONOMER, METVU_RS06800, MetaCyc_GHFP_1405_MONOMER, purF, MetaCyc_GHFP_363_MONOMER, purD, MetaCyc_GHFP_1777_MONOMER, purT, purM, MetaCyc_GHFP_362_MONOMER, purB, MetaCyc_GHFP_1792_MONOMER, purC, MetaCyc_GHFP_1709_MONOMER, purO, MetaCyc_GHFP_1723_MONOMER, cyaB, MetaCyc_GHFP_1604_MONOMER, rpoE, spt4, METVU_RS07280, METVU_RS08910, METVU_RS07545, rpoB, METVU_RS07555, METVU_RS07560, METVU_RS07600, METVU_RS07885, METVU_RS08070, METVU_RS08080, METVU_RS08100, METVU_RS08520, METVU_RS01905, nrdD, METVU_RS00415, METVU_RS03140, METVU_RS03145, METVU_RS04205, MetaCyc_GHFP_695_MONOMER, METVU_RS01025, MetaCyc_GHFP_209_MONOMER, MetaCyc_GHFP_853_MONOMER, METVU_RS05215, MetaCyc_GHFP_1081_MONOMER, surE, MetaCyc_GHFP_1080_MONOMER, hpt, MetaCyc_GHFP_1085_MONOMER, ade, MetaCyc_GHFP_1086_MONOMER, guaB, METVU_RS08125, MetaCyc_GHFP_1257_MONOMER, METVU_RS01260, guaA, MetaCyc_GHFP_256_MONOMER, MetaCyc_GHFP_903_MONOMER, MetaCyc_GHFP_1028_MONOMER, MetaCyc_GHFP_1393_MONOMER, sat, MetaCyc_GHFP_62_MONOMER, MetaCyc_GHFP_1417_MONOMER, cysC, MetaCyc_GHFP_64_MONOMER, purQ, purL, purS, MetaCyc_GHFP_1710_MONOMER, MetaCyc_GHFP_241_MONOMER, MetaCyc_GHFP_696_MONOMER, METVU_RS08010, METVU_RS00830, MetaCyc_GHFP_170_MONOMER, purE, METVU_RS06515, METVU_RS07955, METVU_RS07960, METVU_RS07965, METVU_RS07970, METVU_RS07975, METVU_RS07980, METVU_RS07985, ahaH, MetaCyc_GHFP_83_MONOMER, MetaCyc_GHFP_313_MONOMER, MetaCyc_GHFP_332_MONOMER, MetaCyc_GHFP_337_MONOMER, MetaCyc_GHFP_1003_MONOMER, MetaCyc_GHFP_1204_MONOMER, MetaCyc_GHFP_1303_MONOMER, MetaCyc_GHFP_1348_MONOMER, MetaCyc_GHFP_1637_MONOMER, MetaCyc_GHFP_526_MONOMER, MetaCyc_GHFP_1220_MONOMER, MetaCyc_GHFP_343_MONOMER, MetaCyc_GHFP_1343_MONOMER